Streptomycin biosynthesis in Ruthenibacterium lactatiformans
Subsystem of 1550024.413 (emmamglass/ProbioticsAndWomensHealth), a genome-scale metabolic model of Ruthenibacterium lactatiformans. It holds 7 reactions and 32 genes.
The model file names no subsystems; reactions are grouped by the subsystem or pathway that their identifiers have in BiGG, VMH, KEGG or MetaCyc, so a group may be only a fragment of its pathway.
The model names genes by KEGG entries, such as lch:Lcho_3330. These are probably homologs, not this organism's own genes.

- D-Glucose + ATP <=> ADP + H+ + D-glucose-6-phosphate in the cytosol. Hexokinase (EC 2.7.1.1, 2.7.1.2), encoded by lch:Lcho_3330 or ccel:CCDG5_0965 or aon:DEH84_11885 or vil:CFK37_10350 or ibu:IB211_03267 or ntr:B0W44_08980 or pkt:AT984_10380 or vne:CFK40_04740 or rus:RBI_I00687 or bcoh:BC6307_10380 or mas:Mahau_2022 or pdh:B9T62_02260.
- TTP + Glucose-1-phosphate <=> PPi + dTDPglucose in the cytosol. Dttp:Alpha-D-Glucose-1-Phosphate Thymidylyltransferase (EC 2.7.7.24), encoded by sbu:SpiBuddy_0386 or xyl:ET495_09035.
- dTDPglucose => H2O + dTDP-4-oxo-6-deoxy-D-glucose in the cytosol. Dtdp-Glucose 4,6-Dehydratase (EC 4.2.1.46), encoded by lil:LA_1606 or aii:E4K63_02220 or cpf:CPF_0482.
- dTDP-4-oxo-6-deoxy-D-glucose <=> dTDP-4-oxo-L-rhamnose in the cytosol. dTDP-4-dehydro-6-deoxy-D-glucose 3,5-epimerase (EC 5.1.3.13), encoded by fpra:CG447_10875 or sti:Sthe_0980.
- NADPH + H+ + dTDP-4-oxo-L-rhamnose <=> dTDP-rhamnose + NADP in the cytosol. Dtdp-4-Dehydrorhamnose Reductase (EC 1.1.1.133), encoded by fpr:FP2_26560 or cbei:LF65_01149.
- Inositol 3-phosphate + H2O => Phosphate + L-Inositol in the cytosol. Myo-Inositol-1(Or 4)-Monophosphatase (EC 3.1.3.25), encoded by bca:BCE_4005.
- L-Inositol + NAD <=> 2-Inosose + NADH + H+ in the cytosol. myo-Inositol:NAD+ 2-oxidoreductase (EC 1.1.1.18), encoded by pow:IJ21_27580 or tpe:Tpen_1013 or oct:FTO60_03165 or ocn:CUC15_16785 or aua:M673_20540 or bgl:bglu_1g21980 or nou:Natoc_3383 or abac:LuPra_02141 or cpe:CPE0090 or ctc:CTC_00511.